One subsystem of bin92.mdl (vicru93/Community-scale-metabolic-modelling-in-AD), a genome-scale metabolic model of an organism or community that the file does not name: 10 reactions and 16 genes.
The model file names no subsystems; reactions are grouped by the subsystem or pathway that their identifiers have in BiGG, VMH, KEGG or MetaCyc, so a group may be only a fragment of its pathway.

1. 5-Amino-2-oxopentanoate:2-oxoglutarate aminotransferase, EC 2.6.1.9
   2-Oxoglutarate + L-histidinol-phosphate ⇌ L-Glutamate + imidazole acetol-phosphate  (cytosol)
   Genes: bin92.fa_assembly.RAST.CDS.169_mRNA and bin92.fa_assembly.RAST.CDS.169

2. 1-(5-phospho-D-ribosyl)-ATP:diphosphate phospho-alpha-D-ribosyl-transferase, EC 2.4.2.17
   ATP + PRPP → PPi + H+ + Phosphoribosyl-ATP  (cytosol)
   Genes: bin92.fa_assembly.RAST.CDS.465

3. Phosphoribosyl-ATP pyrophosphohydrolase, EC 3.6.1.31
   H2O + Phosphoribosyl-ATP → PPi + 2 H+ + Phosphoribosyl-AMP  (cytosol)
   Genes: bin92.fa_assembly.RAST.CDS.466_mRNA and bin92.fa_assembly.RAST.CDS.466

4. 1-(5-phospho-D-ribosyl)-AMP 1,6-hydrolase, EC 3.5.4.19
   H2O + Phosphoribosyl-AMP ⇌ phosphoribosylformiminoaicar-phosphate  (cytosol)
   Genes: bin92.fa_assembly.RAST.CDS.474_mRNA and bin92.fa_assembly.RAST.CDS.474

5. N-(5'-Phospho-D-ribosylformimino)-5-amino-1- (5''-phospho-D-ribosyl)-4-imidazolecarboxamide ketol-isomerase, EC 5.3.1.16
   H+ + phosphoribosylformiminoaicar-phosphate ⇌ phosphoribulosylformimino-AICAR-phosphate  (cytosol)
   Genes: bin92.fa_assembly.RAST.CDS.165

6. Imidazole-glycerol-3-phosphate synthase, EC 4.3.2.10, 2.4.2.-, 4.1.3.-
   L-Glutamine + phosphoribulosylformimino-AICAR-phosphate → L-Glutamate + 2 H+ + D-erythro-imidazol-glycerol-phosphate + AICAR  (cytosol)
   Genes: bin92.fa_assembly.RAST.CDS.475 and bin92.fa_assembly.RAST.CDS.166 and bin92.fa_assembly.RAST.CDS.475_mRNA and bin92.fa_assembly.RAST.CDS.166_mRNA

7. D-erythro-1-(Imidazol-4-yl)glycerol 3-phosphate hydro-lyase, EC 4.2.1.19
   D-erythro-imidazol-glycerol-phosphate → H2O + imidazole acetol-phosphate  (cytosol)
   Genes: bin92.fa_assembly.RAST.CDS.168_mRNA and bin92.fa_assembly.RAST.CDS.168

8. L-Histidinol-phosphate phosphohydrolase, EC 3.1.3.15
   H2O + L-histidinol-phosphate → Phosphate + L-Histidinol  (cytosol)

9. L-Histidinol:NAD+ oxidoreductase, EC 1.1.1.23
   NAD + L-Histidinol ⇌ NADH + H+ + L-Histidinal  (cytosol)
   Genes: bin92.fa_assembly.RAST.CDS.170 and bin92.fa_assembly.RAST.CDS.170_mRNA

10. L-Histidinal:NAD+ oxidoreductase, EC 1.1.1.23
   H2O + NAD + L-Histidinal → NADH + 2 H+ + L-Histidine  (cytosol)
   Genes: bin92.fa_assembly.RAST.CDS.170 and bin92.fa_assembly.RAST.CDS.170_mRNA

Genes: bin92.fa_assembly.RAST.CDS.169_mRNA, bin92.fa_assembly.RAST.CDS.169, bin92.fa_assembly.RAST.CDS.465, bin92.fa_assembly.RAST.CDS.170, bin92.fa_assembly.RAST.CDS.170_mRNA, bin92.fa_assembly.RAST.CDS.474_mRNA, bin92.fa_assembly.RAST.CDS.474, bin92.fa_assembly.RAST.CDS.165, bin92.fa_assembly.RAST.CDS.475, bin92.fa_assembly.RAST.CDS.166, bin92.fa_assembly.RAST.CDS.475_mRNA, bin92.fa_assembly.RAST.CDS.166_mRNA, bin92.fa_assembly.RAST.CDS.466_mRNA, bin92.fa_assembly.RAST.CDS.466, bin92.fa_assembly.RAST.CDS.168_mRNA, bin92.fa_assembly.RAST.CDS.168

Subsystem: Histidine metabolism